Terpenoid backbone biosynthesis in an organism or community that the file does not name
Subsystem of gimme_rna_output (diCenzo-GC/Tn-Core), a genome-scale metabolic model of an organism or community that the file does not name. It holds 12 reactions and 6 genes.
The model file names no subsystems; reactions are grouped by the subsystem or pathway that their identifiers have in BiGG, VMH, KEGG or MetaCyc, so a group may be only a fragment of its pathway.

reaction | equation | compartment | EC | gene rule | PMID
isopentenyl-diphosphate:NAD(P)+ oxidoreductase | H+ + NADPH + 1-Hydroxy-2-methyl-2-butenyl 4-diphosphate -> H2O + NADP + Isopentenyldiphosphate | cytosol | 1.17.1.2 | smc00016 | -
Geranyl-diphosphate:isopentenyl-diphosphate geranyltrans-transferase | Isopentenyldiphosphate + Geranyldiphosphate -> PPi + Farnesyldiphosphate | cytosol | 2.5.1.10 | smc03884 | -
Undecaprenyl diphosphate synthase | 8 Isopentenyldiphosphate + Farnesyldiphosphate -> 8 PPi + Bactoprenyl diphosphate | cytosol | 2.5.1.31 | smc02097 | -
Hexaprenyl-pyrophosphate-synthase | 3 Isopentenyldiphosphate + Farnesyldiphosphate -> 3 PPi + all-trans-Hexaprenyl diphosphate | cytosol | 2.5.1.83 | unknown gene | -
Dimethylallyl-diphosphate:isopentenyl-diphosphate | Isopentenyldiphosphate + DMAPP -> PPi + Geranyldiphosphate | cytosol | 2.5.1.1 | smc03884 | -
dimethyallyl diphosphate:NADP+ oxidoreductase | H+ + NADPH + 1-Hydroxy-2-methyl-2-butenyl 4-diphosphate -> H2O + NADP + DMAPP | cytosol | 1.17.1.2 | smc00016 | -
1-Deoxy-D-xylulose-5-phosphate isomeroreductase | NADP + 2-C-methyl-D-erythritol4-phosphate <-> H+ + NADPH + 1-deoxy-D-xylulose5-phosphate | cytosol | 1.1.1.267 | smc03105 | -
1-hydroxy-2-methyl-2-(E)-butenyl 4-diphosphate reductase (ipdp) | H+ + NADH + 1-Hydroxy-2-methyl-2-butenyl 4-diphosphate -> H2O + NAD + Isopentenyldiphosphate | cytosol | 1.17.1.2 | smc00016 | -
1-hydroxy-2-methyl-2-(E)-butenyl 4-diphosphate reductase (dmpp) | H+ + NADH + 1-Hydroxy-2-methyl-2-butenyl 4-diphosphate -> H2O + NAD + DMAPP | cytosol | 1.17.1.2 | smc00016 | -
CTP: 2-C-Methyl-D-erythritol 4-phosphate cytidylyltransferase | CTP + 2-C-methyl-D-erythritol4-phosphate <-> PPi + 4--cytidine5-diphospho-2-C-methyl-D-erythritol | cytosol | 2.7.7.60 | smc01040 | -
ATP: 4-(Cytidine 5'-diphospho)-2-C-methyl-D-erythritol | ATP + 4--cytidine5-diphospho-2-C-methyl-D-erythritol <-> ADP + 2-phospho-4--cytidine5-diphospho-2-C-methyl-D-erythritol | cytosol | 2.7.1.148 | smc00862 | -
2-Phospho-4-(cytidine 5'-diphospho)-2-C-methyl-D-erythritol | 2-phospho-4--cytidine5-diphospho-2-C-methyl-D-erythritol <-> 2-C-methyl-D-erythritol2-4-cyclodiphosphate + CMP | cytosol | 4.6.1.12 | smc01040 | -

Genes: smc01040, smc00862, smc00016, smc03105, smc03884, smc02097